Quorum sensing - Candidatus Portiera aleyrodidarum BT-QVLC
KEGG pathway plr02024
Organism: Candidatus Portiera aleyrodidarum BT-QVLC (Prokaryotes > Bacteria > other Gammaproteobacteria > Portiera)
Genes are placed on KEGG's reference pathway by orthology. The organism may not use every step.
Class: Cellular Processes > Cellular community - prokaryotes

Genes:
* aroF (PAQ_174): 3-deoxy-7-phosphoheptulonate synthase [K01626; EC 2.5.1.54]
* trpE (PAQ_247): anthranilate synthase component I [K01657; EC 4.1.3.27]
* trpG (PAQ_248): anthranilate synthase component II [K01658; EC 4.1.3.27]
* secA (PAQ_156): preprotein translocase subunit SecA [K03070; EC 7.4.2.8]
* secE (PAQ_066): preprotein translocase subunit SecE [K03073]
* secY (PAQ_098): preprotein translocase subunit SecY [K03076]
* yidC (PAQ_024): YidC/Oxa1 family membrane protein insertase [K03217]
